AGORA 1.03 Bacillus pseudofirmus OF4: Pentose and glucuronate interconversions
Organism: Bacillus pseudofirmus OF4
8 reactions and 10 genes.

1. L-arabinitol:NADP oxidoreductase (ABTOXy)
   L-arabinitol + NADP+ ⇌ L-arabinose + H+ + NADPH  (cytosol)
   Genes: g.1270.peg.121 or g.1270.peg.1235

2. L-arabinose isomerase (ARAI), EC 5.3.1.4, 5.3.1.5
   L-arabinose ⇌ L-Ribulose  (cytosol)
   Genes: g.1270.peg.2932

3. 2-dehydro-3-deoxygluconokinase (DDGLK), EC 2.7.1.178, 2.7.1.45
   2-Dehydro-3-deoxy-D-gluconate + ATP → 2-Dehydro-3-deoxy-D-gluconate 6-phosphate + ADP + H+  (cytosol)
   Genes: g.1270.peg.1044

4. D ribose aldose ketose isomerase (DRIBI)
   D-ribose ⇌ D-ribulose  (cytosol)
   Genes: g.1270.peg.2296

5. Mannonate oxidoreductase (MANAO), EC 1.1.1.57
   D-Mannonate + NAD+ ⇌ D-Fructuronate + H+ + NADH  (cytosol)
   Genes: g.1270.peg.394

6. L-ribulose-5-phosphate 3-epimerase (RB5PE)
   L-Ribulose 5-phosphate ⇌ L-Xylulose 5-phosphate  (cytosol)
   Genes: 398511.4.peg.82

7. UDPglucoseNAD+ oxidoreductase (UDPGDr)
   H2O + 2 NAD+ + UDPglucose ⇌ 3 H+ + 2 NADH + UDP-D-glucuronate  (cytosol)
   Genes: g.1270.peg.436 or g.1270.peg.507

8. xylose isomerase (XYLI1), EC 5.3.1.5
   aldehydo-D-xylose ⇌ D-xylulose  (cytosol)
   Genes: g.1270.peg.4154